Tetrahydrobiopterin metabolism in Escherichia coli KTE103
Subsystem of AGORA2 Escherichia coli KTE103, a genome-scale metabolic model of Escherichia coli KTE103, version 2.01. It holds 3 reactions and 2 genes.

- 6,7-dihydrobiopterin + proton + Nicotinamide adenine dinucleotide - reduced -> Nicotinamide adenine dinucleotide + 5,6,7,8-tetrahydrobiopterin in the cytosol. 6, 7-Dihydropteridine Reductase (EC 1.5.1.34), encoded by A1WQ_RS18130.
- GTP + Water -> 7,8-dihydroneopterin 3-triphosphate(4-) + Formate + proton in the cytosol. GTP Cyclohydrolase I (EC 3.5.4.16), encoded by 1182702.3.3108_1.peg.
- 6,7-dihydrobiopterin + proton + Nicotinamide adenine dinucleotide phosphate - reduced -> Nicotinamide adenine dinucleotide phosphate + 5,6,7,8-tetrahydrobiopterin in the cytosol. NADPH:6, 7-Dihydropteridine Oxidoreductase Ec:1.5.1.34, encoded by A1WQ_RS18130.

Genes: A1WQ_RS18130, 1182702.3.3108_1.peg